# Glutathione metabolism - Polaribacter sp. BM10
KEGG pathway pola00480
Organism: Polaribacter sp. BM10 (Prokaryotes > Bacteria > Bacteroidota > Polaribacter)
Derived from the reference map by orthology, which does not show that the pathway is active here.
Class: Metabolism > Metabolism of other amino acids

Reactions:
  NADPH + Glutathione disulfide => NADP+ + Glutathione. 2 Glutathione + NADP+ <=> Glutathione disulfide + NADPH + H+ (R00115, EC 1.8.1.7). Catalysed by glutathione reductase (NADPH): BXQ17_12420.
  Glutathione => Glutathione disulfide. Hydrogen peroxide + 2 Glutathione <=> Glutathione disulfide + 2 H2O (R00274, EC 1.11.1.9). Catalysed by glutathione peroxidase: BXQ17_14160.
  Glutathione => Cys-Gly + L-Glutamate. Glutathione + H2O <=> Cys-Gly + L-Glutamate (R00494, EC 3.4.19.13). Catalysed by gamma-glutamyltranspeptidase / glutathione hydrolase: BXQ17_01195.
  Cys-Gly => Glycine + L-Cysteine. Cys-Gly + H2O <=> L-Cysteine + Glycine (R00899, EC 3.4.11.2, 3.4.13.-). Catalysed by aminopeptidase N: BXQ17_03040; dipeptidase D: BXQ17_00800.
  Glutathione + L-Amino acid => (5-L-Glutamyl)-L-amino acid + Cys-Gly. Glutathione + L-Amino acid <=> Cys-Gly + (5-L-Glutamyl)-L-amino acid (R01262, EC 2.3.2.2). Catalysed by gamma-glutamyltranspeptidase / glutathione hydrolase: BXQ17_01195.
  R-S-Glutathione => R-S-Cysteinylglycine + L-Glutamate. R-S-Glutathione + H2O <=> R-S-Cysteinylglycine + L-Glutamate (R03916, EC 2.3.2.2). Catalysed by gamma-glutamyltranspeptidase / glutathione hydrolase: BXQ17_01195.
  R-S-Cysteinylglycine => S-Substituted L-cysteine + Glycine. R-S-Cysteinylglycine + H2O <=> S-Substituted L-cysteine + Glycine (R04951, EC 3.4.11.2, 3.4.13.-). Catalysed by aminopeptidase N: BXQ17_03040; dipeptidase D: BXQ17_00800.
  NADP+ => NADPH. Isocitrate + NADP+ <=> 2-Oxoglutarate + CO2 + NADPH + H+ (R00267, EC 1.1.1.42). Catalysed by isocitrate dehydrogenase: BXQ17_00655.
